One subsystem of Path2Models BMID000000141602, a genome-scale metabolic model of Chloroflexus aggregans (strain MD-66 / DSM 9485): 11 reactions and 16 genes.
The model assigns no subsystems; reactions are grouped by the KEGG pathway of their KEGG reaction, so a group may be only a fragment of its pathway. Arrows are two-way because the pipeline did not curate directions.

1. ATP:FMN adenylyltransferase, EC 2.7.7.2
   H(+) + ATP + flavin mononucleotide <-> diphosphate(3-) + FAD  (intracellular)
   Genes: Cagg_3769 or MetaCyc_GHS8_3821_MONOMER

2. GTP 7,8-8,9-dihydrolase (diphosphate-forming), EC 3.5.4.25
   3 H2O + GTP <-> 2 H(+) + diphosphate(3-) + formate + 2,5-diamino-4-hydroxy-6-(5-phosphonatoribosylamino)pyrimidine(3-)  (intracellular)
   Genes: Cagg_1299 or MetaCyc_GHS8_1313_MONOMER

3. 2,5-Diamino-6-hydroxy-4-(5-phosphoribosylamino)-pyrimidine 2-aminohydrolase, EC 3.5.4.26
   H(+) + H2O + 2,5-diamino-4-hydroxy-6-(5-phosphonatoribosylamino)pyrimidine(3-) <-> NH4(+) + 5-amino-6-(5-phospho-D-ribosylamino)uracil  (intracellular)
   Genes: Cagg_2639 or MetaCyc_GHS8_2676_MONOMER

4. 5-amino-6-(5-phosphoribitylamino)uracil:NADP+ 1'-oxidoreductase, EC 1.1.1.193
   H(+) + 5-amino-6-(5-phospho-D-ribosylamino)uracil + NADPH <-> 5-amino-6-(5-phospho-D-ribitylamino)uracil + NADP(+)  (intracellular)
   Genes: Cagg_1231 or Cagg_2639 or MetaCyc_GHS8_1244_MONOMER or MetaCyc_GHS8_2676_MONOMER

5. R07280, EC 3.1.3.-
   5-amino-6-(D-ribitylamino)uracil + phosphate <-> 5-amino-6-(5-phospho-D-ribitylamino)uracil + H2O  (intracellular)

6. D-ribulose 5-phosphate formate-lyase (L-3,4-dihydroxybutan-2-one 4-phosphate-forming), EC 4.1.99.12
   H(+) + 1-deoxy-L-glycero-tetrulose 4-phosphate + formate <-> D-ribulose 5-phosphate(2-)  (intracellular)
   Genes: Cagg_2641 or MetaCyc_GHS8_2678_MONOMER

7. ATP:riboflavin 5'-phosphotransferase, EC 2.7.1.26
   H(+) + flavin mononucleotide + ADP <-> riboflavin + ATP  (intracellular)
   Genes: Cagg_3769 or MetaCyc_GHS8_3821_MONOMER

8. 6,7-Dimethyl-8-(1-D-ribityl)lumazine:6,7-dimethyl-8-(1-D-ribityl)lumazine 2,3-butanediyltransferase, EC 2.5.1.9
   H(+) + riboflavin + 5-amino-6-(D-ribitylamino)uracil <-> H(+) + 2 6,7-dimethyl-8-(1-D-ribityl)lumazine  (intracellular)
   Genes: Cagg_2640 or MetaCyc_GHS8_2677_MONOMER or MetaCyc_GHS8_2679_MONOMER

9. 5-amino-6-(D-ribitylamino)uracil butanedionetransferase, EC 2.5.1.78, 2.5.1.9
   H(+) + 6,7-dimethyl-8-(1-D-ribityl)lumazine + 2 H2O + phosphate <-> H(+) + 1-deoxy-L-glycero-tetrulose 4-phosphate + 5-amino-6-(D-ribitylamino)uracil  (intracellular)
   Genes: Cagg_2642 or MetaCyc_GHS8_2679_MONOMER

10. CTP:riboflavin 5'-phosphotransferase, EC 2.7.1.161
   H(+) + CDP + flavin mononucleotide <-> riboflavin + CTP(3-)  (intracellular)
   Genes: Cagg_3769

11. FMNH2:NAD+ oxidoreductase, EC 1.5.1.-, 1.5.1.29, 1.5.1.39, 1.5.1.41, 1.5.1.42
   2 H(+) + NADH(2-) + flavin mononucleotide <-> FMNH2 + NAD(+)  (intracellular)
   Genes: MetaCyc_GHS8_1005_MONOMER or MetaCyc_GHS8_2816_MONOMER

Genes: Cagg_2641, MetaCyc_GHS8_2678_MONOMER, Cagg_3769, MetaCyc_GHS8_3821_MONOMER, Cagg_1299, MetaCyc_GHS8_1313_MONOMER, Cagg_2639, MetaCyc_GHS8_2676_MONOMER, Cagg_1231, MetaCyc_GHS8_1244_MONOMER, Cagg_2642, MetaCyc_GHS8_2679_MONOMER, Cagg_2640, MetaCyc_GHS8_2677_MONOMER, MetaCyc_GHS8_1005_MONOMER, MetaCyc_GHS8_2816_MONOMER

Subsystem: Riboflavin metabolism